AGORA2 Escherichia coli H299: Taurine and hypotaurine metabolism
Organism: Escherichia coli H299
3 reactions and 7 genes.

1. 3-Sulfoalanine Carboxy-Lyase, EC 4.1.1.15, 4.1.1.29
   L-cysteate(1-) + H+ → CO2 + Taurine  (cytosol)
   Genes: WP_000978669.1 or WP_001295380.1

2. L-arginine:taurine amidinotransferase
   L-arginine + Taurine ⇌ Ornithine + Taurocyamine  (cytosol)
   Genes: ECOG_RS09145 or ECOG_RS21690 or ECOG_RS01565 or ECOG_RS17475

3. Hypotaurine:NAD+ Oxidoreductase
   H2O + Hypotaurine + NAD+ ⇌ H+ + NADH + Taurine  (cytosol)
   Genes: WP_000160811.1